NAD metabolism in Haemophilus influenzae F3031
Subsystem of AGORA2 Haemophilus influenzae F3031, a genome-scale metabolic model of Haemophilus influenzae F3031, version 2.01. It holds 9 reactions and 5 genes.
Reactions are grouped by the subsystem they have in other AGORA2 strains.

1. NAD Kinase, EC 2.7.1.23
   ATP + Nicotinamide adenine dinucleotide -> ADP + proton + Nicotinamide adenine dinucleotide phosphate  (cytoplasm)

2. nicotinamide-nucleotide adenylyltransferase, EC 2.7.7.1, 2.7.7.18
   ATP + proton + NMN -> Nicotinamide adenine dinucleotide + Diphosphate  (cytoplasm)
   Genes: HIBPF_RS07365

3. NMN phosphatase, EC 3.1.3.2
   ADP + proton + NMN -> ATP + N-Ribosylnicotinamide  (cytoplasm)
   Genes: HIBPF_RS07365

4. Purine-Nucleoside Phosphorylase, EC 2.4.2.-, 2.4.2.1
   hydrogenphosphate + N-Ribosylnicotinamide <-> proton + Nicotinamide + alpha-D-Ribose 1-phosphate  (cytoplasm)
   Genes: HIBPF_RS08705

5. nucleotide phosphatase, EC 2.4.2.1
   proton + Nicotinate + alpha-D-Ribose 1-phosphate <-> Nicotinate D-ribonucleoside + hydrogenphosphate  (cytoplasm)
   Genes: HIBPF_RS08705

6. NAD(P) transhydrogenase (B-specific), EC 1.6.1.1
   Nicotinamide adenine dinucleotide + Nicotinamide adenine dinucleotide phosphate - reduced <-> Nicotinamide adenine dinucleotide - reduced + Nicotinamide adenine dinucleotide phosphate  (cytoplasm)
   Genes: HIBPF_RS03400 or HIBPF_RS03405

7. NAPRTase, EC 2.4.2.11
   proton + Nicotinate + 5-Phospho-alpha-D-ribose 1-diphosphate -> Nicotinate D-ribonucleotide + Diphosphate  (cytoplasm)

8. Nicotinate-nucleotide dimethylbenzimidazole phosphoribosyltransferase, EC 2.4.2.21
   5,6-Dimethylbenzimidazole + Nicotinate D-ribonucleotide -> N1-(5-Phospho-alpha-D-ribosyl)-5,6-dimethylbenzimidazole + proton + Nicotinate  (cytoplasm)

9. Nicotinate D-Ribonucleotide Phosphohydrolase, EC 3.1.3.-, 3.1.3.5
   Water + Nicotinate D-ribonucleotide -> Nicotinate D-ribonucleoside + hydrogenphosphate  (cytoplasm)
   Genes: HIBPF_RS09770

Genes: HIBPF_RS07365, HIBPF_RS08705, HIBPF_RS09770, HIBPF_RS03400, HIBPF_RS03405